One subsystem of Path2Models BMID000000140989, a genome-scale metabolic model of Salmonella bongori (strain ATCC 43975 / DSM 13772 / NCTC 12419): 31 reactions and 65 genes.
The model assigns no subsystems; reactions are grouped by the KEGG pathway of their KEGG reaction, so a group may be only a fragment of its pathway. Arrows are two-way because the pipeline did not curate directions.

1. D-fructose-1,6-bisphosphate D-glyceraldehyde-3-phosphate-lyase (glycerone-phosphate-forming), EC 4.1.2.13
   D-fructofuranose 1,6-bisphosphate(4-) <=> D-glyceraldehyde 3-phosphate + glycerone phosphate  (intracellular)
   Genes: fbaB or fbaA or MetaCyc_GJAH_1161_MONOMER or MetaCyc_GJAH_2686_MONOMER or MetaCyc_GJAH_3576_MONOMER or MetaCyc_GJAH_1959_MONOMER

2. ATP:glycerone phosphotransferase, EC 2.7.1.29
   H(+) + ADP + glycerone phosphate <=> ATP + glycerone  (intracellular)

3. ATP:D-fructose-6-phosphate 1-phosphotransferase, EC 2.7.1.11
   H(+) + D-fructofuranose 1,6-bisphosphate(4-) + ADP <=> ATP + beta-D-fructofuranose 6-phosphate(2-)  (intracellular)
   Genes: pfkB or pfkA or glpX or fbp or MetaCyc_GJAH_1199_MONOMER or MetaCyc_GJAH_3611_MONOMER

4. D-Fructose-1,6-bisphosphate 1-phosphohydrolase, EC 3.1.3.11
   H2O + D-fructofuranose 1,6-bisphosphate(4-) <=> beta-D-fructofuranose 6-phosphate(2-) + phosphate  (intracellular)
   Genes: glpX or fbp or pfkB or pfkA or MetaCyc_GJAH_2696_MONOMER or MetaCyc_GJAH_3907_MONOMER

5. D-arabino-hex-3-ulose-6-phosphate isomerase, EC 5.3.1.27
   beta-D-fructofuranose 6-phosphate(2-) <=> D-arabino-hex-3-ulose 6-phosphate(2-)  (intracellular)

6. D-arabino-hex-3-ulose-6-phosphate formaldehyde-lyase (D-ribulose-5-phosphate-forming), EC 4.1.2.-, 4.1.2.43
   D-ribulose 5-phosphate(2-) + formaldehyde <=> D-arabino-hex-3-ulose 6-phosphate(2-)  (intracellular)
   Genes: MetaCyc_GJAH_3877_MONOMER

7. 3-Phosphoserine:2-oxoglutarate aminotransferase, EC 2.6.1.52
   2-oxoglutarate + O-phospho-L-serine <=> 3-phospho-hydroxypyruvate + L-glutamate  (intracellular)
   Genes: serC or MetaCyc_GJAH_850_MONOMER

8. 3-Phospho-D-glycerate:NAD+ 2-oxidoreductase, EC 1.1.1.95
   H(+) + NADH(2-) + 3-phospho-hydroxypyruvate <=> 3-phospho-D-glycerate + NAD(+)  (intracellular)
   Genes: serA or MetaCyc_GJAH_2669_MONOMER

9. 2-Phospho-D-glycerate 2,3-phosphomutase, EC 5.4.2.1, 5.4.2.4
   3-phospho-D-glycerate <=> 2-phospho-D-glycerate  (intracellular)
   Genes: gpmA or gpmM or gpmB or MetaCyc_GJAH_669_MONOMER or MetaCyc_GJAH_3311_MONOMER or MetaCyc_GJAH_4043_MONOMER

10. 2-phospho-D-glycerate hydro-lyase (phosphoenolpyruvate-forming), EC 4.2.1.11
   H2O + phosphoenolpyruvate <=> 2-phospho-D-glycerate  (intracellular)
   Genes: eno or MetaCyc_GJAH_2580_MONOMER

11. ATP:(R)-glycerate 2-phosphotransferase, EC 2.7.1.165, 2.7.1.31
   H(+) + 2-phospho-D-glycerate + ADP <=> D-glycerate + ATP  (intracellular)
   Genes: MetaCyc_GJAH_2902_MONOMER

12. D-Glycerate:NAD+ 2-oxidoreductase, EC 1.1.1.26, 1.1.1.29, 1.1.1.79, 1.1.1.81
   H(+) + NADH(2-) + 3-hydroxypyruvate <=> D-glycerate + NAD(+)  (intracellular)
   Genes: ghrA

13. (S)-malate:NAD+ oxidoreductase, EC 1.1.1.299, 1.1.1.37, 1.1.1.38
   H(+) + NADH(2-) + oxaloacetate <=> NAD(+) + (S)-malate  (intracellular)
   Genes: mdh

14. Formate:NAD+ oxidoreductase, EC 1.2.1.2
   formate + NAD(+) <=> NADH(2-) + CO(2)  (intracellular)
   Genes: fdnI or fdnH or fdoI or fdxH or fdnG or fdhF or MetaCyc_GJAH_2485_MONOMER or MetaCyc_GJAH_2489_MONOMER

15. phosphate:oxaloacetate carboxy-lyase (adding phosphate;phosphoenolpyruvate-forming), EC 4.1.1.31
   H(+) + oxaloacetate + phosphate <=> CO(2) + H2O + phosphoenolpyruvate  (intracellular)
   Genes: ppc or pckA

16. pyruvate:ferredoxin 2-oxidoreductase (CoA-acetylating), EC 1.2.7.-, 1.2.7.1
   H(+) + CO(2) + reduced ferredoxin + acetyl-CoA(4-) <=> CoA + oxidized ferredoxin + pyruvate  (intracellular)
   Genes: aceE or aceF or lpdA or SBG_RS03825 or pflB or pflB or nifJ

17. ATP:pyruvate,water phosphotransferase, EC 2.7.9.2
   H2O + pyruvate + ATP <=> 2 H(+) + AMP + phosphoenolpyruvate + phosphate  (intracellular)
   Genes: ppsA or pykF or pyk or MetaCyc_GJAH_1220_MONOMER

18. formate:NADP+ oxidoreductase, EC 1.2.1.2, 1.2.1.43
   formate + NADP(+) <=> CO(2) + NADPH  (intracellular)
   Genes: fdnI or fdnH or fdoI or fdxH or fdnG or fdhF

19. S-(hydroxymethyl)glutathione dehydrogenase, EC 1.-.-.-, 1.1.1.284
   H(+) + NADH(2-) + S-formylglutathionate(1-) <=> S-(hydroxymethyl)glutathione(1-) + NAD(+)  (intracellular)
   Genes: SBG_RS07525

20. S-(hydroxymethyl)glutathione synthase, EC 4.4.1.22
   formaldehyde + glutathione <=> S-(hydroxymethyl)glutathione(1-)  (intracellular)

21. methanol:NAD+ oxidoreductase, EC 1.1.1.244
   H(+) + NADH(2-) + formaldehyde <=> methanol + NAD(+)  (intracellular)
   Genes: katE or katG

22. Methanol:oxygen oxidereductase, EC 1.1.3.13
   hydrogen peroxide + formaldehyde <=> methanol + dioxygen  (intracellular)
   Genes: katE or katG

23. methanol:ferricytochrome-c oxidoreductase, EC 1.1.2.7
   2 H(+) + 2 ferrocytochrome c + formaldehyde <=> methanol + 2 ferricytochrome c  (intracellular)
   Genes: katE or katG

24. O-phospho-L-serine phosphohydrolase, EC 3.1.3.2, 3.1.3.26, 3.1.3.3, 3.1.3.8
   H2O + O-phospho-L-serine <=> L-serine + phosphate  (intracellular)
   Genes: serB or MetaCyc_GJAH_4036_MONOMER

25. 5,10-Methylenetetrahydrofolate:glycine hydroxymethyltransferase, EC 2.1.2.1
   (6R)-5,10-methylenetetrahydrofolate + H2O + glycine <=> L-serine + (6S)-5,6,7,8-tetrahydrofolate  (intracellular)
   Genes: glyA or gcvT or MetaCyc_GJAH_2340_MONOMER

26. 5,10-methylenetetrahydromethanopterin:glycine hydroxymethyltransferase, EC 2.1.2.-, 2.1.2.1
   H2O + glycine + 5,10-methylenetetrahydromethanopterin(3-) <=> L-serine + 5,6,7,8-tetrahydromethanopterin(3-)  (intracellular)
   Genes: glyA

27. L-Serine:glyoxylate aminotransferase, EC 2.6.1.45
   L-serine + glyoxylate <=> glycine + 3-hydroxypyruvate  (intracellular)
   Genes: glyA

28. acetyl-CoA:phosphate acetyltransferase, EC 2.3.1.8
   CoA + acetyl phosphate(2-) <=> acetyl-CoA(4-) + phosphate  (intracellular)
   Genes: pta or MetaCyc_GJAH_2128_MONOMER

29. Acetate:CoA ligase (AMP-forming), EC 6.2.1.1
   diphosphate(3-) + AMP + acetyl-CoA(4-) <=> CoA + acetate + ATP  (intracellular)
   Genes: acs or MetaCyc_GJAH_3765_MONOMER

30. ATP:acetate phosphotransferase, EC 2.7.2.1, 2.7.2.15
   acetyl phosphate(2-) + ADP <=> acetate + ATP  (intracellular)
   Genes: ackA or MetaCyc_GJAH_2127_MONOMER

31. S-Formylglutathione hydrolase, EC 3.1.2.12
   H2O + S-formylglutathionate(1-) <=> H(+) + formate + glutathione  (intracellular)
   Genes: fghA

Subsystem: Methane metabolism